One subsystem of Athaliana_plastid_Thylakoid_Reconstruction_ComplexFix_070224 (samseaver/RNASeq_Enzyme_Abundance), a genome-scale metabolic model of Arabidopsis thaliana: 18 reactions and 39 genes.
The model file names no subsystems; reactions are grouped by the subsystem or pathway that their identifiers have in BiGG, VMH, KEGG or MetaCyc, so a group may be only a fragment of its pathway.

- D-Erythrose4-phosphate + H2O + Phosphoenolpyruvate -> DAHP + Phosphate in the d0. Phosphoenolpyruvate:D-erythrose-4-phosphate (EC 2.5.1.54, 4.1.2.15), encoded by AT1G22410 or DHS2 or DHS1.
- DAHP -> 5-Dehydroquinate + Phosphate in the d0. 2-Dehydro-3-deoxy-D-arabino-heptonate 7-phosphate phosphate-lyase (EC 4.2.3.4), encoded by AT5G66120.
- 5-Dehydroquinate <-> H2O + 3-Dehydroshikimate in the d0. 3-Dehydroquinate hydro-lyase (EC 4.2.1.10), encoded by MEE32.
- NADP + Shikimate <-> 3-Dehydroshikimate + NADPH + H+ in the d0. Shikimate:NADP+ 5-oxidoreductase (EC 1.1.1.25, 1.1.1.282), encoded by MEE32.
- Shikimate + ATP <-> 3-phosphoshikimate + ADP + H+ in the d0. ATP:shikimate 3-phosphotransferase (EC 2.7.1.71), encoded by SK1 or SK2.
- Phosphoenolpyruvate + 3-phosphoshikimate <-> Phosphate + 5-O--1-Carboxyvinyl-3-phosphoshikimate in the d0. Phosphoenolpyruvate:3-phosphoshikimate (EC 2.5.1.19), encoded by AT1G48860 or AT2G45300.
- 5-O--1-Carboxyvinyl-3-phosphoshikimate -> Chorismate + Phosphate in the d0. 5-O-(1-Carboxyvinyl)-3-phosphoshikimate phosphate-lyase (EC 4.2.3.5), encoded by EMB1144.
- Chorismate -> Prephenate in the d0. Chorismate pyruvatemutase (EC 5.4.99.5), encoded by CM3 or CM1.
- Prephenate + H+ -> H2O + CO2 + Phenylpyruvate in the d0. Prephenate hydro-lyase (decarboxylating) (EC 4.2.1.51, 4.2.1.91), encoded by ADT6 or ADT1 or ADT2.
- L-Glutamate + Prephenate <-> 2-Oxoglutarate + Pretyrosine in the d0. Aromatic amino acid transferase (EC 2.6.1.79), encoded by AAT.
- Pretyrosine + H+ -> H2O + CO2 + L-Phenylalanine in the d0. L-Arogenate hydro-lyase (decarboxylating) (EC 4.2.1.51, 4.2.1.91), encoded by ADT6 or ADT1 or PD1 or ADT2 or ADT4 or ADT5.
- NADP + Pretyrosine -> NADPH + CO2 + L-Tyrosine in the d0. L-arogenate:NADP+ oxidoreductase (EC 1.3.1.78, 1.3.1.79), encoded by AT1G15710 or AT5G34930.
- L-Glutamine + Chorismate -> Pyruvate + L-Glutamate + H+ + Anthranilate in the d0. ANS (EC 4.1.3.27), encoded by (AT1G24807 or AT1G24909 or AT1G25083 or AT1G25155 or ASB1 or AT5G57890) and (ASA2 or AT3G55870 or ASA1).
- Anthranilate + PRPP -> N-5-phosphoribosyl-anthranilate + PPi + H+ in the d0. N-(5-Phospho-D-ribosyl)anthranilate:pyrophosphate (EC 2.4.2.18), encoded by TRP1.
- N-5-phosphoribosyl-anthranilate <-> 1-(2-carboxyphenylamino)-1-deoxyribulose 5-phosphate in the d0. IGPS:PRAI (indole-3-glycerol-phosphate synthetase/N-5'-phosphoribosylanthranilate isomerase complex) (EC 5.3.1.24), encoded by PAI1 or PAI3 or PAI2.
- 1-(2-carboxyphenylamino)-1-deoxyribulose 5-phosphate + H+ -> Indoleglycerol phosphate + H2O + CO2 in the d0. 1-(2-Carboxyphenylamino)-1-deoxy-D-ribulose-5-phosphate (EC 4.1.1.48), encoded by AT2G04400 or AT5G48220.
- Indoleglycerol phosphate <-> Glyceraldehyde3-phosphate + indol in the d0. (1S,2R)-1-C-(indol-3-yl)glycerol 3-phosphate (EC 4.1.2.8, 4.2.1.20), encoded by TSA1.
- indol + L-Serine -> H2O + L-Tryptophan in the d0. L-Serine hydro-lyase (adding indoleglycerol-phosphate) (EC 4.2.1.122, 4.2.1.20), encoded by TSB2 or TSB1.

Genes: TRP1, ADT6, ADT1, ADT2, EMB1144, CM3, CM1, AT1G22410, DHS2, DHS1, SK1, SK2, MEE32, AT5G66120, AT1G48860, AT2G45300, AT2G04400, AT5G48220, PD1, ADT4, ADT5, AT1G15710, AT5G34930, TSB2, TSB1, AT1G24807, AT1G24909, AT1G25083, AT1G25155, ASB1, AT5G57890, ASA2, AT3G55870, ASA1, PAI1, PAI3, PAI2, AAT, TSA1

Subsystem: Phenylalanine, tyrosine and tryptophan biosynthesis